AGORA2 Bifidobacterium dentium ATCC 27678: Histidine metabolism
Organism: Bifidobacterium dentium ATCC 27678
11 reactions and 10 genes.

- ATP + 5-Phospho-alpha-D-ribose 1-diphosphate → Diphosphate + 1-(5-Phosphoribosyl)-ATP in the cytosol. ATP phosphoribosyltransferase (EC 2.4.2.17), encoded by 473819.7.1734_1.peg. MetaNetX MNXR68424.
- H2O + 1-(5-Phosphoribosyl)-ATP → H+ + Diphosphate + 1-(5-Phosphoribosyl)-AMP in the cytosol. phosphoribosyl-ATP pyrophosphatase (EC 3.6.1.31), encoded by 473819.7.1733_4.peg. MetaNetX MNXR4426.
- H2O + 1-(5-Phosphoribosyl)-AMP → 1-(5-Phosphoribosyl)-5-[(5-phosphoribosylamino)methylideneamino]imidazole-4-carboxamide in the cytosol. phosphoribosyl-AMP cyclohydrolase (EC 3.5.4.19), encoded by 473819.7.1727_5.peg. MetaNetX MNXR4424.
- 1-(5-Phosphoribosyl)-5-[(5-phosphoribosylamino)methylideneamino]imidazole-4-carboxamide ⇌ 5-[(5-phospho-1-deoxyribulos-1-ylamino)methylideneamino]-1-(5-phosphoribosyl)imidazole-4-carboxamide in the cytosol. 1-(5-phosphoribosyl)-5-[(5-phosphoribosylamino)methylideneamino)imidazole-4-carboxamide isomerase (EC 5.3.1.16), encoded by 473819.7.1367_6.peg. MetaNetX MNXR4439.
- L-glutamine + 5-[(5-phospho-1-deoxyribulos-1-ylamino)methylideneamino]-1-(5-phosphoribosyl)imidazole-4-carboxamide → 5-Amino-1-(5-Phospho-D-ribosyl)imidazole-4-carboxamide + D-erythro-1-(Imidazol-4-yl)glycerol 3-phosphate + L-glutamate + H+ in the cytosol. Imidazole-glycerol-3-phosphate synthase (EC 2.4.2.-), encoded by 473819.7.1366_7.peg. MetaNetX MNXR31741.
- D-erythro-1-(Imidazol-4-yl)glycerol 3-phosphate → H2O + 3-(Imidazol-4-yl)-2-oxopropyl phosphate in the cytosol. imidazoleglycerol-phosphate dehydratase (EC 4.2.1.19), encoded by 473819.7.1364_8.peg. MetaNetX MNXR3090.
- 2-Oxoglutarate + L-Histidinol phosphate ⇌ L-glutamate + 3-(Imidazol-4-yl)-2-oxopropyl phosphate in the cytosol. Histidinol-phosphate aminotransferase (EC 2.6.1.9), encoded by 473819.7.1363_9.peg. MetaNetX MNXR31722.
- H2O + L-Histidinol + 2 NAD+ → 3 H+ + L-histidine + 2 NADH in the cytosol. histidinol dehydrogenase (EC 1.1.1.23), encoded by 473819.7.1362_15.peg. MetaNetX MNXR2968.
- L-Histidinol + NAD+ ⇌ H+ + L-Histidinal + NADH in the cytosol. L-histidinol:NAD+ oxidoreductase, encoded by 6666666.58910.peg.1390. MetaNetX MNXR58251.
- H2O + L-Histidinal + NAD+ → 2 H+ + L-histidine + NADH in the cytosol. L-histidinal:NAD+ oxidoreductase, encoded by 6666666.58910.peg.1390. MetaNetX MNXR59227.
- H2O + imidazole-4-acetaldehyde + NAD+ → 2 H+ + imidazol-4-ylacetate + NADH in the cytosol. Imidazole Acetaldeyde Dehydrogenase (EC 1.2.1.3), encoded by 6666666.58910.peg.830. Rhea 31062; KEGG R04065; MetaNetX MNXR95745.

Genes: 473819.7.1734_1.peg, 473819.7.1362_15.peg, 6666666.58910.peg.1390, 473819.7.1363_9.peg, 473819.7.1366_7.peg, 473819.7.1364_8.peg, 6666666.58910.peg.830, 473819.7.1727_5.peg, 473819.7.1733_4.peg, 473819.7.1367_6.peg